Cardiolipin Biosynthesis CL(10:0/12:0/21:0/24:0) (SMP0176648, PW178340)

Organism: Homo sapiens
Category: Metabolic

Description:
Cardiolipin (CL) is an important component of the inner mitochondrial membrane where it constitutes about 20% of the total lipid composition. It is essential for the optimal function of numerous enzymes that are involved in mitochondrial energy metabolism (Wikipedia). Cardiolipin biosynthesis occurs mainly in the mitochondria, but there also exists an alternative synthesis route for CDP-diacylglycerol that takes place in the endoplasmic reticulum. This second route may supplement this pathway. All membrane-localized enzymes are coloured dark green in the image. First, dihydroxyacetone phosphate (or glycerone phosphate) from glycolysis is used by the cytosolic enzyme glycerol-3-phosphate dehydrogenase [NAD(+)] to synthesize sn-glycerol 3-phosphate. Second, the mitochondrial outer membrane enzyme glycerol-3-phosphate acyltransferase esterifies an acyl-group to the sn-1 position of sn-glycerol 3-phosphate to form 1-acyl-sn-glycerol 3-phosphate (lysophosphatidic acid or LPA). Third, the enzyme 1-acyl-sn-glycerol-3-phosphate acyltransferase converts LPA into phosphatidic acid (PA or 1,2-diacyl-sn-glycerol 3-phosphate) by esterifying an acyl-group to the sn-2 position of the glycerol backbone. PA is then transferred to the inner mitochondrial membrane to continue cardiolipin synthesis. Fourth, magnesium-dependent phosphatidate cytidylyltransferase catalyzes the conversion of PA into CDP-diacylglycerol. Fifth, CDP-diacylglycerol--glycerol-3-phosphate 3-phosphatidyltransferase synthesizes phosphatidylglycerophosphate (PGP). Sixth, phosphatidylglycerophosphatase and protein-tyrosine phosphatase dephosphorylates PGP to form phosphatidylglycerol (PG). Last, cardiolipin synthase catalyzes the synthesis of cardiolipin by transferring a phosphatidyl group from a second CDP-diacylglycerol to PG. It requires a divalent metal cation cofactor.

References:
PMID 16678169, PMID 21173190, PMID 22409430, PMID 16460752, PMID 24549054, PMID 7772607, PMID 14702039, PMID 17974005